One subsystem of S12_minglc_871_04-11-2021 (andreas-wagner-uzh/community-assembly-2022), a genome-scale metabolic model of an organism or community that the file does not name: 4 reactions.
The model file names no subsystems; reactions are grouped by the subsystem or pathway that their identifiers have in BiGG, VMH, KEGG or MetaCyc, so a group may be only a fragment of its pathway.

1. L-Homocysteine hydrogen-sulfide-lyase (deaminating)
   H2O + Homocysteine ⇌ NH3 + 2-Oxobutyrate + H2S  (cytosol)

2. sulfur:oxygen oxidoreductase (hydrogen-sulfide- and sulfite-forming)
   4 H2O + O2 + 4 S ⇌ 2 H+ + 2 H2S + 2 Sulfite  (cytosol)

3. Methanethiol:oxygen oxidoreductase
   H2O + O2 + MTTL ⇌ H2O2 + Formaldehyde + H2S  (cytosol)

4. Sulfite:oxygen oxidoreductase
   H2O2 + Sulfate → H2O + O2 + Sulfite  (cytosol)

Subsystem: Sulfur metabolism